Lactobacillus_johnsonii_MAG_01__testmultiplegenomes_RAST_fbamodel_SEED_model (TheMEMOLab/SalmonMicrobialGenomeAtlas_SMGA): Transport
Organism: Lactobacillus johnsonii
121 reactions and 39 genes.
The model file names no subsystems; reactions are grouped by the subsystem or pathway that their identifiers have in BiGG, VMH, KEGG or MetaCyc, so a group may be only a fragment of its pathway.

1. Ammonia transport via diffusion
   NH3 [extracellular_0] ⇌ NH3 [cytosol_0]
   Genes: Lactobacillus_johnsonii_MAG_01__testmultiplegenomes.RAST.CDS.90

2. phosphate transporting ATPase, EC 3.6.3.27, 3.A.1.7.-, 7.3.2.1
   H2O [cytosol_0] + ATP [cytosol_0] + Phosphate [extracellular_0] → ADP [cytosol_0] + 2 Phosphate [cytosol_0] + H+ [cytosol_0]
   Genes: Lactobacillus_johnsonii_MAG_01__testmultiplegenomes.RAST.CDS.259 or Lactobacillus_johnsonii_MAG_01__testmultiplegenomes.RAST.CDS.258 or (Lactobacillus_johnsonii_MAG_01__testmultiplegenomes.RAST.CDS.256 or Lactobacillus_johnsonii_MAG_01__testmultiplegenomes.RAST.CDS.255) or (Lactobacillus_johnsonii_MAG_01__testmultiplegenomes.RAST.CDS.43 or Lactobacillus_johnsonii_MAG_01__testmultiplegenomes.RAST.CDS.796) or Lactobacillus_johnsonii_MAG_01__testmultiplegenomes.RAST.CDS.257

3. D glucose transport via PEP Pyr PTS
   D-Glucose [extracellular_0] + Phosphoenolpyruvate [cytosol_0] → Pyruvate [cytosol_0] + D-glucose-6-phosphate [cytosol_0]
   Genes: (Lactobacillus_johnsonii_MAG_01__testmultiplegenomes.RAST.CDS.198 or Lactobacillus_johnsonii_MAG_01__testmultiplegenomes.RAST.CDS.518) or (Lactobacillus_johnsonii_MAG_01__testmultiplegenomes.RAST.CDS.517 or Lactobacillus_johnsonii_MAG_01__testmultiplegenomes.RAST.CDS.197)

4. salicin transport via PEP:Pyr PTS
   Phosphoenolpyruvate [cytosol_0] + Salicin [extracellular_0] ⇌ Pyruvate [cytosol_0] + Salicin-6P [cytosol_0]
   Genes: Lactobacillus_johnsonii_MAG_01__testmultiplegenomes.RAST.CDS.198 or Lactobacillus_johnsonii_MAG_01__testmultiplegenomes.RAST.CDS.518

5. D-glucosamine transport via PEP:Pyr PTS
   Phosphoenolpyruvate [cytosol_0] + GLUM [extracellular_0] ⇌ Pyruvate [cytosol_0] + D-Glucosamine phosphate [cytosol_0]
   Genes: Lactobacillus_johnsonii_MAG_01__testmultiplegenomes.RAST.CDS.198 or Lactobacillus_johnsonii_MAG_01__testmultiplegenomes.RAST.CDS.518

6. D-fructose transport via PEP:Pyr PTS
   Phosphoenolpyruvate [cytosol_0] + D-Fructose [extracellular_0] ⇌ Pyruvate [cytosol_0] + D-fructose-1-phosphate [cytosol_0]
   Genes: Lactobacillus_johnsonii_MAG_01__testmultiplegenomes.RAST.CDS.198 or Lactobacillus_johnsonii_MAG_01__testmultiplegenomes.RAST.CDS.518

7. mannitol transport via PEP:Pyr PTS
   Phosphoenolpyruvate [cytosol_0] + D-Mannitol [extracellular_0] ⇌ Pyruvate [cytosol_0] + D-mannitol-1-phosphate [cytosol_0]
   Genes: Lactobacillus_johnsonii_MAG_01__testmultiplegenomes.RAST.CDS.198 or Lactobacillus_johnsonii_MAG_01__testmultiplegenomes.RAST.CDS.518

8. maltose transport via PEP:Pyr PTS
   Phosphoenolpyruvate [cytosol_0] + Maltose [extracellular_0] ⇌ Pyruvate [cytosol_0] + maltose-6-phosphate [cytosol_0]
   Genes: Lactobacillus_johnsonii_MAG_01__testmultiplegenomes.RAST.CDS.198 or Lactobacillus_johnsonii_MAG_01__testmultiplegenomes.RAST.CDS.518

9. sucrose transport via PEP:Pyr PTS
   Phosphoenolpyruvate [cytosol_0] + Sucrose [extracellular_0] ⇌ Pyruvate [cytosol_0] + 6-Phosphosucrose [cytosol_0]
   Genes: Lactobacillus_johnsonii_MAG_01__testmultiplegenomes.RAST.CDS.198 or Lactobacillus_johnsonii_MAG_01__testmultiplegenomes.RAST.CDS.518

10. Galactitol transport via PEP:Pyr PTS
   Phosphoenolpyruvate [cytosol_0] + Dulcose [extracellular_0] ⇌ Pyruvate [cytosol_0] + Galactitol 1-phosphate [cytosol_0]
   Genes: Lactobacillus_johnsonii_MAG_01__testmultiplegenomes.RAST.CDS.198 or Lactobacillus_johnsonii_MAG_01__testmultiplegenomes.RAST.CDS.518

11. N-Acetyl-D-glucosamine transport via PEP:Pyr PTS
   Phosphoenolpyruvate [cytosol_0] + N-Acetyl-D-glucosamine [extracellular_0] ⇌ Pyruvate [cytosol_0] + N-Acetyl-D-glucosamine 6-phosphate [cytosol_0]
   Genes: Lactobacillus_johnsonii_MAG_01__testmultiplegenomes.RAST.CDS.198 or Lactobacillus_johnsonii_MAG_01__testmultiplegenomes.RAST.CDS.518

12. arbutin transport via PEP:Pyr PTS
   Phosphoenolpyruvate [cytosol_0] + Ursin [extracellular_0] ⇌ Pyruvate [cytosol_0] + Arbutin-6P [cytosol_0]
   Genes: Lactobacillus_johnsonii_MAG_01__testmultiplegenomes.RAST.CDS.518 or Lactobacillus_johnsonii_MAG_01__testmultiplegenomes.RAST.CDS.198

13. D-sorbitol transport via PEP:Pyr PTS (periplasm)
   Phosphoenolpyruvate [cytosol_0] + Sorbitol [extracellular_0] ⇌ Pyruvate [cytosol_0] + Sorbitol 6-phosphate [cytosol_0]
   Genes: Lactobacillus_johnsonii_MAG_01__testmultiplegenomes.RAST.CDS.530 or (Lactobacillus_johnsonii_MAG_01__testmultiplegenomes.RAST.CDS.198 or Lactobacillus_johnsonii_MAG_01__testmultiplegenomes.RAST.CDS.518)

14. D-mannose transport via PEP:Pyr PTS
   Phosphoenolpyruvate [cytosol_0] + D-Mannose [extracellular_0] ⇌ Pyruvate [cytosol_0] + D-mannose-6-phosphate [cytosol_0]
   Genes: (Lactobacillus_johnsonii_MAG_01__testmultiplegenomes.RAST.CDS.333 or Lactobacillus_johnsonii_MAG_01__testmultiplegenomes.RAST.CDS.332 or Lactobacillus_johnsonii_MAG_01__testmultiplegenomes.RAST.CDS.331) or (Lactobacillus_johnsonii_MAG_01__testmultiplegenomes.RAST.CDS.198 or Lactobacillus_johnsonii_MAG_01__testmultiplegenomes.RAST.CDS.518)

15. trehalose transport via PEP:Pyr PTS
   Phosphoenolpyruvate [cytosol_0] + TRHL [extracellular_0] ⇌ Pyruvate [cytosol_0] + Trehalose 6-phosphate [cytosol_0]
   Genes: Lactobacillus_johnsonii_MAG_01__testmultiplegenomes.RAST.CDS.518 or Lactobacillus_johnsonii_MAG_01__testmultiplegenomes.RAST.CDS.198

16. cellobiose transport via PEP:Pyr PTS
   Phosphoenolpyruvate [cytosol_0] + CELB [extracellular_0] ⇌ Pyruvate [cytosol_0] + cellobiose 6-phoshate [cytosol_0]
   Genes: Lactobacillus_johnsonii_MAG_01__testmultiplegenomes.RAST.CDS.234

17. O2 transport via diffusion
   O2 [extracellular_0] → O2 [cytosol_0]
   Genes: unknown gene

18. CO2 transporter via diffusion
   CO2 [extracellular_0] ⇌ CO2 [cytosol_0]
   Genes: unknown gene

19. Methane Transport
   Methane [extracellular_0] ⇌ Methane [cytosol_0]
   Genes: unknown gene

20. Proton sodium antiport
   2 H+ [cytosol_0] + Na+ [extracellular_0] ⇌ 2 H+ [extracellular_0] + Na+ [cytosol_0]
   Genes: Lactobacillus_johnsonii_MAG_01__testmultiplegenomes.RAST.CDS.215 or (Lactobacillus_johnsonii_MAG_01__testmultiplegenomes.RAST.CDS.505 or Lactobacillus_johnsonii_MAG_01__testmultiplegenomes.RAST.CDS.79)

21. hydrogen transport via diffusion (extracellular to periplasm)
   H2 [cytosol_0] ⇌ H2 [extracellular_0]
   Genes: unknown gene

22. H2Ot5
   H2O [extracellular_0] ⇌ H2O [cytosol_0]
   Genes: unknown gene

23. acetate reversible transport via proton symport, EC 2.A.1.13.-
   Acetate [cytosol_0] + H+ [cytosol_0] → H+ [extracellular_0] + Acetate [extracellular_0]
   Genes: unknown gene

24. Lead (Pb+2) ABC transporter
   H2O [cytosol_0] + ATP [cytosol_0] + Pb [cytosol_0] → ADP [cytosol_0] + Phosphate [cytosol_0] + H+ [cytosol_0] + Pb [extracellular_0]
   Genes: Lactobacillus_johnsonii_MAG_01__testmultiplegenomes.RAST.CDS.429

25. glycine transport in/out via proton symport, EC 2.A.3.1.-
   Glycine [extracellular_0] + H+ [extracellular_0] ⇌ Glycine [cytosol_0] + H+ [cytosol_0]
   Genes: Lactobacillus_johnsonii_MAG_01__testmultiplegenomes.RAST.CDS.775

26. oligopeptide transporting ATPase, EC 3.6.3.23, 3.A.1.5.-
   H2O [cytosol_0] + ATP [cytosol_0] + L-alanylglycine [extracellular_0] → ADP [cytosol_0] + Phosphate [cytosol_0] + H+ [cytosol_0] + L-alanylglycine [cytosol_0]
   Genes: Lactobacillus_johnsonii_MAG_01__testmultiplegenomes.RAST.CDS.208

27. Dipeptide transport via ABC system (ala-thr), EC 3.A.1.5.-
   H2O [cytosol_0] + ATP [cytosol_0] + ala-L-Thr-L [extracellular_0] → ADP [cytosol_0] + Phosphate [cytosol_0] + H+ [cytosol_0] + ala-L-Thr-L [cytosol_0]
   Genes: Lactobacillus_johnsonii_MAG_01__testmultiplegenomes.RAST.CDS.208

28. Dipeptide transport via ABC system (ala-glu), EC 3.A.1.5.-
   H2O [cytosol_0] + ATP [cytosol_0] + ala-L-glu-L [extracellular_0] → ADP [cytosol_0] + Phosphate [cytosol_0] + H+ [cytosol_0] + ala-L-glu-L [cytosol_0]
   Genes: Lactobacillus_johnsonii_MAG_01__testmultiplegenomes.RAST.CDS.208

29. Cadmium translocating P type ATPase, EC 3.6.3.3, 3.6.3.46, 3.A.3.-.-
   H2O [cytosol_0] + ATP [cytosol_0] + Cd2+ [cytosol_0] → ADP [cytosol_0] + Phosphate [cytosol_0] + H+ [cytosol_0] + Cd2+ [extracellular_0]
   Genes: Lactobacillus_johnsonii_MAG_01__testmultiplegenomes.RAST.CDS.429

30. cadminum transport out via antiport
   H+ [extracellular_0] + K+ [extracellular_0] + Cd2+ [cytosol_0] ⇌ H+ [cytosol_0] + K+ [cytosol_0] + Cd2+ [extracellular_0]
   Genes: Lactobacillus_johnsonii_MAG_01__testmultiplegenomes.RAST.CDS.857

31. oligopeptide transporting ATPase, EC 3.6.3.23, 3.A.1.5.-
   H2O [cytosol_0] + ATP [cytosol_0] + Cys-Gly [extracellular_0] → ADP [cytosol_0] + Phosphate [cytosol_0] + H+ [cytosol_0] + Cys-Gly [cytosol_0]
   Genes: Lactobacillus_johnsonii_MAG_01__testmultiplegenomes.RAST.CDS.208

32. arginine/ornithine antiporter (periplasm)
   L-Arginine [extracellular_0] + Ornithine [cytosol_0] ⇌ L-Arginine [cytosol_0] + Ornithine [extracellular_0]
   Genes: Lactobacillus_johnsonii_MAG_01__testmultiplegenomes.RAST.CDS.252

33. ARGt2
   L-Arginine [extracellular_0] + H+ [extracellular_0] ⇌ L-Arginine [cytosol_0] + H+ [cytosol_0]
   Genes: unknown gene

34. oligopeptide transporting ATPase, EC 3.6.3.23, 3.A.1.5.-
   H2O [cytosol_0] + ATP [cytosol_0] + Gly-Met [extracellular_0] → ADP [cytosol_0] + Phosphate [cytosol_0] + H+ [cytosol_0] + Gly-Met [cytosol_0]
   Genes: Lactobacillus_johnsonii_MAG_01__testmultiplegenomes.RAST.CDS.208

35. oligopeptide transporting ATPase, EC 3.6.3.23, 3.A.1.5.-
   H2O [cytosol_0] + ATP [cytosol_0] + ala-L-asp-L [extracellular_0] → ADP [cytosol_0] + Phosphate [cytosol_0] + H+ [cytosol_0] + ala-L-asp-L [cytosol_0]
   Genes: Lactobacillus_johnsonii_MAG_01__testmultiplegenomes.RAST.CDS.208

36. Gly-Phe ABC transporters, EC 3.A.1.5.-
   H2O [cytosol_0] + ATP [cytosol_0] + Gly-Phe [extracellular_0] → ADP [cytosol_0] + Phosphate [cytosol_0] + H+ [cytosol_0] + Gly-Phe [cytosol_0]
   Genes: Lactobacillus_johnsonii_MAG_01__testmultiplegenomes.RAST.CDS.208

37. D serine transport via proton symport, EC 2.A.3.1.-
   H+ [extracellular_0] + D-Serine [extracellular_0] ⇌ H+ [cytosol_0] + D-Serine [cytosol_0]
   Genes: Lactobacillus_johnsonii_MAG_01__testmultiplegenomes.RAST.CDS.775

38. SERt2, EC 2.A.42.-.-
   L-Serine [extracellular_0] + H+ [extracellular_0] ⇌ L-Serine [cytosol_0] + H+ [cytosol_0]
   Genes: Lactobacillus_johnsonii_MAG_01__testmultiplegenomes.RAST.CDS.775

39. Butyro-betaine ABC transport
   H2O [cytosol_0] + ATP [cytosol_0] + Butyro-betaine [extracellular_0] → ADP [cytosol_0] + Phosphate [cytosol_0] + H+ [cytosol_0] + Butyro-betaine [cytosol_0]
   Genes: Lactobacillus_johnsonii_MAG_01__testmultiplegenomes.RAST.CDS.226 and Lactobacillus_johnsonii_MAG_01__testmultiplegenomes.RAST.CDS.225 and Lactobacillus_johnsonii_MAG_01__testmultiplegenomes.RAST.CDS.225

40. Gly-Cys ABC transporters, EC 3.A.1.5.-
   H2O [cytosol_0] + ATP [cytosol_0] + Gly-Cys [extracellular_0] → ADP [cytosol_0] + Phosphate [cytosol_0] + H+ [cytosol_0] + Gly-Cys [cytosol_0]
   Genes: Lactobacillus_johnsonii_MAG_01__testmultiplegenomes.RAST.CDS.208

41. putrescine transport via ABC system, EC 3.6.3.31
   H2O [cytosol_0] + ATP [cytosol_0] + Putrescine [extracellular_0] → ADP [cytosol_0] + Phosphate [cytosol_0] + H+ [cytosol_0] + Putrescine [cytosol_0]
   Genes: Lactobacillus_johnsonii_MAG_01__testmultiplegenomes.RAST.CDS.586 or Lactobacillus_johnsonii_MAG_01__testmultiplegenomes.RAST.CDS.587 or Lactobacillus_johnsonii_MAG_01__testmultiplegenomes.RAST.CDS.584 or Lactobacillus_johnsonii_MAG_01__testmultiplegenomes.RAST.CDS.585

42. Transport of putrescine extracellular
   H+ [extracellular_0] + Putrescine [extracellular_0] ⇌ Putrescine [cytosol_0] + H+ [cytosol_0]
   Genes: unknown gene

43. oligopeptide transporting ATPase, EC 3.6.3.23, 3.A.1.5.-
   H2O [cytosol_0] + ATP [cytosol_0] + Gly-Gln [extracellular_0] → ADP [cytosol_0] + Phosphate [cytosol_0] + H+ [cytosol_0] + Gly-Gln [cytosol_0]
   Genes: Lactobacillus_johnsonii_MAG_01__testmultiplegenomes.RAST.CDS.208

44. D alanine transport via proton symport, EC 2.A.3.1.-
   H+ [extracellular_0] + D-Alanine [extracellular_0] ⇌ H+ [cytosol_0] + D-Alanine [cytosol_0]
   Genes: Lactobacillus_johnsonii_MAG_01__testmultiplegenomes.RAST.CDS.775 or Lactobacillus_johnsonii_MAG_01__testmultiplegenomes.RAST.CDS.775

45. Mg2 plus importing ATPase, EC 3.6.3.2, 7.2.2.m
   H2O [cytosol_0] + ATP [cytosol_0] + Mg [extracellular_0] → ADP [cytosol_0] + Phosphate [cytosol_0] + H+ [cytosol_0] + Mg [cytosol_0]
   Genes: unknown gene

46. Glycine betaine transport via ABC system, EC 3.A.1.12.-
   H2O [cytosol_0] + ATP [cytosol_0] + BET [extracellular_0] → ADP [cytosol_0] + Phosphate [cytosol_0] + H+ [cytosol_0] + BET [cytosol_0]
   Genes: Lactobacillus_johnsonii_MAG_01__testmultiplegenomes.RAST.CDS.226 or (Lactobacillus_johnsonii_MAG_01__testmultiplegenomes.RAST.CDS.225 and Lactobacillus_johnsonii_MAG_01__testmultiplegenomes.RAST.CDS.225 and Lactobacillus_johnsonii_MAG_01__testmultiplegenomes.RAST.CDS.226)

47. Gly-Try ABC transporters, EC 3.A.1.5.-
   H2O [cytosol_0] + ATP [cytosol_0] + Gly-Tyr [extracellular_0] → ADP [cytosol_0] + Phosphate [cytosol_0] + H+ [cytosol_0] + Gly-Tyr [cytosol_0]
   Genes: Lactobacillus_johnsonii_MAG_01__testmultiplegenomes.RAST.CDS.208

48. ATP phosphohydrolase ferric ion transporting, EC 3.6.3.30, 7.2.2.e
   H2O [cytosol_0] + ATP [cytosol_0] + fe3 [extracellular_0] → ADP [cytosol_0] + Phosphate [cytosol_0] + H+ [cytosol_0] + fe3 [cytosol_0]
   Genes: unknown gene

49. arsenobetaine transport in via ABC system
   H2O [cytosol_0] + ATP [cytosol_0] + ARSENOBETAINE [extracellular_0] → ADP [cytosol_0] + Phosphate [cytosol_0] + H+ [cytosol_0] + ARSENOBETAINE [cytosol_0]
   Genes: Lactobacillus_johnsonii_MAG_01__testmultiplegenomes.RAST.CDS.226 and Lactobacillus_johnsonii_MAG_01__testmultiplegenomes.RAST.CDS.225 and Lactobacillus_johnsonii_MAG_01__testmultiplegenomes.RAST.CDS.225

50. Mercury (Hg+2) ABC transporter (periplasm)
   H2O [cytosol_0] + ATP [cytosol_0] + Hg2+ [cytosol_0] → ADP [cytosol_0] + Phosphate [cytosol_0] + H+ [cytosol_0] + Hg2+ [extracellular_0]
   Genes: Lactobacillus_johnsonii_MAG_01__testmultiplegenomes.RAST.CDS.429

51. oligopeptide transporting ATPase, EC 3.6.3.23, 3.A.1.5.-
   H2O [cytosol_0] + ATP [cytosol_0] + Ala-Leu [extracellular_0] → ADP [cytosol_0] + Phosphate [cytosol_0] + H+ [cytosol_0] + Ala-Leu [cytosol_0]
   Genes: Lactobacillus_johnsonii_MAG_01__testmultiplegenomes.RAST.CDS.208

52. oligopeptide transporting ATPase, EC 3.6.3.23
   H2O [cytosol_0] + ATP [cytosol_0] + gly-asp-L [extracellular_0] → ADP [cytosol_0] + Phosphate [cytosol_0] + H+ [cytosol_0] + gly-asp-L [cytosol_0]
   Genes: Lactobacillus_johnsonii_MAG_01__testmultiplegenomes.RAST.CDS.208

53. Crotono-betaine ABC transport
   H2O [cytosol_0] + ATP [cytosol_0] + crotonobetaine [extracellular_0] → ADP [cytosol_0] + Phosphate [cytosol_0] + H+ [cytosol_0] + crotonobetaine [cytosol_0]
   Genes: Lactobacillus_johnsonii_MAG_01__testmultiplegenomes.RAST.CDS.225 and Lactobacillus_johnsonii_MAG_01__testmultiplegenomes.RAST.CDS.225 and Lactobacillus_johnsonii_MAG_01__testmultiplegenomes.RAST.CDS.226

54. Dipeptide transport via ABC system (gly-pro-L), EC 3.A.1.5.-
   H2O [cytosol_0] + ATP [cytosol_0] + gly-pro-L [extracellular_0] → ADP [cytosol_0] + Phosphate [cytosol_0] + H+ [cytosol_0] + gly-pro-L [cytosol_0]
   Genes: Lactobacillus_johnsonii_MAG_01__testmultiplegenomes.RAST.CDS.208

55. Gly-Leu ABC transporters, EC 3.A.1.5.-
   H2O [cytosol_0] + ATP [cytosol_0] + Gly-Leu [extracellular_0] → ADP [cytosol_0] + Phosphate [cytosol_0] + H+ [cytosol_0] + Gly-Leu [cytosol_0]
   Genes: Lactobacillus_johnsonii_MAG_01__testmultiplegenomes.RAST.CDS.208

56. Biotin ABC transporter
   H2O [cytosol_0] + ATP [cytosol_0] + BIOT [extracellular_0] → ADP [cytosol_0] + Phosphate [cytosol_0] + H+ [cytosol_0] + BIOT [cytosol_0]
   Genes: Lactobacillus_johnsonii_MAG_01__testmultiplegenomes.RAST.CDS.2

57. Biotin uptake
   H+ [extracellular_0] + BIOT [extracellular_0] ⇌ BIOT [cytosol_0] + H+ [cytosol_0]
   Genes: unknown gene

58. Dipeptide transport via ABC system (gly-glu)
   H2O [cytosol_0] + ATP [cytosol_0] + gly-glu-L [extracellular_0] → ADP [cytosol_0] + Phosphate [cytosol_0] + H+ [cytosol_0] + gly-glu-L [cytosol_0]
   Genes: Lactobacillus_johnsonii_MAG_01__testmultiplegenomes.RAST.CDS.208

59. oligopeptide transporting ATPase, EC 3.6.3.23, 3.A.1.5.-
   H2O [cytosol_0] + ATP [cytosol_0] + Ala-Gln [extracellular_0] → ADP [cytosol_0] + Phosphate [cytosol_0] + H+ [cytosol_0] + Ala-Gln [cytosol_0]
   Genes: Lactobacillus_johnsonii_MAG_01__testmultiplegenomes.RAST.CDS.208

60. Uracil permease, EC 2.A.40.-.-
   H+ [extracellular_0] + Uracil [extracellular_0] ⇌ H+ [cytosol_0] + Uracil [cytosol_0]
   Genes: Lactobacillus_johnsonii_MAG_01__testmultiplegenomes.RAST.CDS.306 or Lactobacillus_johnsonii_MAG_01__testmultiplegenomes.RAST.CDS.306

61. ATP phosphohydrolase polar amino acid importing, EC 3.6.3.21, 7.4.2.1
   H2O [cytosol_0] + ATP [cytosol_0] + L-Glutamine [extracellular_0] → ADP [cytosol_0] + Phosphate [cytosol_0] + L-Glutamine [cytosol_0] + H+ [cytosol_0]
   Genes: (Lactobacillus_johnsonii_MAG_01__testmultiplegenomes.RAST.CDS.279 or Lactobacillus_johnsonii_MAG_01__testmultiplegenomes.RAST.CDS.844 or Lactobacillus_johnsonii_MAG_01__testmultiplegenomes.RAST.CDS.277) or Lactobacillus_johnsonii_MAG_01__testmultiplegenomes.RAST.CDS.275

62. L-glutamine reversible transport via proton symport
   H+ [extracellular_0] + L-Glutamine [extracellular_0] ⇌ H+ [cytosol_0] + L-Glutamine [cytosol_0]
   Genes: unknown gene

63. Dipeptide transport via ABC system (met-ala), EC 3.A.1.5.-
   H2O [cytosol_0] + ATP [cytosol_0] + met-L-ala-L [extracellular_0] → ADP [cytosol_0] + Phosphate [cytosol_0] + H+ [cytosol_0] + met-L-ala-L [cytosol_0]
   Genes: Lactobacillus_johnsonii_MAG_01__testmultiplegenomes.RAST.CDS.208

64. Dipeptide transport via ABC system (gly-asn), EC 3.A.1.5.-
   H2O [cytosol_0] + ATP [cytosol_0] + gly-asn-L [extracellular_0] → ADP [cytosol_0] + Phosphate [cytosol_0] + H+ [cytosol_0] + gly-asn-L [cytosol_0]
   Genes: Lactobacillus_johnsonii_MAG_01__testmultiplegenomes.RAST.CDS.208

65. Methanol diffusion
   Methanol [extracellular_0] ⇌ Methanol [cytosol_0]
   Genes: unknown gene

66. Potassium uptake, EC 1.A.1.-.-
   K+ [extracellular_0] ⇌ K+ [cytosol_0]
   Genes: Lactobacillus_johnsonii_MAG_01__testmultiplegenomes.RAST.CDS.136

67. oligopeptide transporting ATPase, EC 3.6.3.23, 3.A.1.5.-
   H2O [cytosol_0] + ATP [cytosol_0] + Ala-His [extracellular_0] → ADP [cytosol_0] + Phosphate [cytosol_0] + H+ [cytosol_0] + Ala-His [cytosol_0]
   Genes: Lactobacillus_johnsonii_MAG_01__testmultiplegenomes.RAST.CDS.208

68. Aspartate-H+ symport
   L-Aspartate [extracellular_0] + H+ [extracellular_0] ⇌ H+ [cytosol_0] + L-Aspartate [cytosol_0]
   Genes: unknown gene

69. L-valine transport in via proton symport
   L-Valine [extracellular_0] + H+ [extracellular_0] ⇌ H+ [cytosol_0] + L-Valine [cytosol_0]
   Genes: unknown gene

70. L-cysteine reversible transport via proton symport
   H+ [extracellular_0] + L-Cysteine [extracellular_0] ⇌ H+ [cytosol_0] + L-Cysteine [cytosol_0]
   Genes: unknown gene

71. S adenosylmethionine permease SAM3
   S-Adenosyl-L-methionine [extracellular_0] + H+ [extracellular_0] ⇌ H+ [cytosol_0] + S-Adenosyl-L-methionine [cytosol_0]
   Genes: unknown gene

72. GLUt2
   H+ [extracellular_0] + L-Glutamate [extracellular_0] ⇌ L-Glutamate [cytosol_0] + H+ [cytosol_0]
   Genes: unknown gene

73. L-proline transport in via proton symport
   H+ [extracellular_0] + L-Proline [extracellular_0] ⇌ H+ [cytosol_0] + L-Proline [cytosol_0]
   Genes: unknown gene

74. L-asparagine transport in via proton symport
   H+ [extracellular_0] + L-Asparagine [extracellular_0] ⇌ L-Asparagine [cytosol_0] + H+ [cytosol_0]
   Genes: unknown gene

75. Pyridoxal transport
   Pyridoxal [extracellular_0] ⇌ Pyridoxal [cytosol_0]
   Genes: unknown gene

76. folate transport via proton simport
   H+ [extracellular_0] + Folate [extracellular_0] ⇌ H+ [cytosol_0] + Folate [cytosol_0]
   Genes: unknown gene

77. PHEt6, EC 2.A.3.1.-
   H+ [extracellular_0] + L-Phenylalanine [extracellular_0] ⇌ L-Phenylalanine [cytosol_0] + H+ [cytosol_0]
   Genes: unknown gene

78. riboflavin transport in via proton symport
   H+ [extracellular_0] + Riboflavin [extracellular_0] ⇌ H+ [cytosol_0] + Riboflavin [cytosol_0]
   Genes: unknown gene

79. Thiamine transporter
   Thiamin [extracellular_0] + H+ [extracellular_0] ⇌ Thiamin [cytosol_0] + H+ [cytosol_0]
   Genes: unknown gene

80. Branched chain amino acid:H+ symporter (Leucine)
   H+ [extracellular_0] + L-Leucine [extracellular_0] ⇌ L-Leucine [cytosol_0] + H+ [cytosol_0]
   Genes: unknown gene

81. Cob(1)alamin transport via ABC system (periplasm), EC 3.6.3.33
   H2O [cytosol_0] + ATP [cytosol_0] + Cbl [extracellular_0] ⇌ Cbl [cytosol_0] + Phosphate [cytosol_0] + ADP [cytosol_0] + H+ [cytosol_0]
   Genes: unknown gene

82. Heme transport via ABC system
   H2O [cytosol_0] + ATP [cytosol_0] + Heme [extracellular_0] ⇌ Heme [cytosol_0] + Phosphate [cytosol_0] + ADP [cytosol_0] + H+ [cytosol_0]
   Genes: unknown gene

83. L-alanine transport in via proton symport
   H+ [extracellular_0] + L-Alanine [extracellular_0] ⇌ L-Alanine [cytosol_0] + H+ [cytosol_0]
   Genes: unknown gene

84. Pantothenate reversible transport via proton symport
   PAN [extracellular_0] + H+ [extracellular_0] ⇌ H+ [cytosol_0] + PAN [cytosol_0]
   Genes: unknown gene

85. THRt2
   L-Threonine [extracellular_0] + H+ [extracellular_0] ⇌ H+ [cytosol_0] + L-Threonine [cytosol_0]
   Genes: unknown gene

86. TYRt6, EC 2.A.3.1.-
   H+ [extracellular_0] + L-Tyrosine [extracellular_0] ⇌ L-Tyrosine [cytosol_0] + H+ [cytosol_0]
   Genes: unknown gene

87. L-tryptophan transport in via proton symport, EC 2.A.3.1.-
   L-Tryptophan [extracellular_0] + H+ [extracellular_0] ⇌ H+ [cytosol_0] + L-Tryptophan [cytosol_0]
   Genes: unknown gene

88. L-methionine reversible transport via proton symport
   H+ [extracellular_0] + L-Methionine [extracellular_0] ⇌ H+ [cytosol_0] + L-Methionine [cytosol_0]
   Genes: unknown gene

89. Nicotinate transport Plasma membrane
   Niacin [extracellular_0] ⇌ Niacin [cytosol_0]
   Genes: unknown gene

90. L lysine transport out via proton antiport reversible
   L-Lysine [cytosol_0] + H+ [extracellular_0] ⇌ H+ [cytosol_0] + L-Lysine [extracellular_0]
   Genes: unknown gene

91. HISt2
   L-Histidine [extracellular_0] + H+ [extracellular_0] ⇌ L-Histidine [cytosol_0] + H+ [cytosol_0]
   Genes: unknown gene

92. Branched chain amino acid:H+ symporter (Isoleucine)
   L-Isoleucine [extracellular_0] + H+ [extracellular_0] ⇌ H+ [cytosol_0] + L-Isoleucine [cytosol_0]
   Genes: unknown gene

93. chorismate transport in/out via proton symport
   Chorismate [extracellular_0] + H+ [extracellular_0] → Chorismate [cytosol_0] + H+ [cytosol_0]
   Genes: unknown gene

94. Chlorideproton antiport
   H+ [cytosol_0] + 2 Cl- [extracellular_0] → 2 Cl- [cytosol_0] + H+ [extracellular_0]
   Genes: unknown gene

95. calcium transport in/out via proton antiporter, EC 2.A.19.-.-
   H+ [cytosol_0] + Ca2+ [extracellular_0] → Ca2+ [cytosol_0] + H+ [extracellular_0]
   Genes: unknown gene

96. NADH dehydrogenase (demethylmenaquinone-8 & 2.8 protons), EC 1.6.5.3
   2-Demethylmenaquinol 8 [cytosol_0] + NAD [cytosol_0] + 2.8 H+ [extracellular_0] → 3.8 H+ [cytosol_0] + 2-Demethylmenaquinone 8 [cytosol_0] + NADH [cytosol_0]
   Genes: unknown gene

97. sulfate transport in via proton symport, EC 2.A.53.-.-
   Sulfate [extracellular_0] + H+ [extracellular_0] → H+ [cytosol_0] + Sulfate [cytosol_0]
   Genes: unknown gene

98. CoA transporter
   CoA [extracellular_0] → CoA [cytosol_0]
   Genes: unknown gene

99. Stachyose transport in via proton symport
   Stachyose [extracellular_0] + H+ [extracellular_0] → H+ [cytosol_0] + Stachyose [cytosol_0]
   Genes: unknown gene

100. M-diaminopimelic acid ABC transport (periplasm), EC 7.4.2.-
   H2O [cytosol_0] + meso-2,6-Diaminopimelate [extracellular_0] + ATP [cytosol_0] → ADP [cytosol_0] + H+ [cytosol_0] + meso-2,6-Diaminopimelate [cytosol_0] + Phosphate [cytosol_0]
   Genes: unknown gene

101. L-arabinose transport via ABC system
   ATP [cytosol_0] + D-Arabinose [extracellular_0] + H2O [cytosol_0] → H+ [cytosol_0] + ADP [cytosol_0] + D-Arabinose [cytosol_0] + Phosphate [cytosol_0]
   Genes: unknown gene

102. manganese transport in via proton symport, EC 2.A.55.-.-
   H+ [extracellular_0] + Mn2+ [extracellular_0] → Mn2+ [cytosol_0] + H+ [cytosol_0]
   Genes: unknown gene

103. 4-Hydroxybenzoate transport via proton symport
   4-Hydroxybenzoate [extracellular_0] + H+ [extracellular_0] → H+ [cytosol_0] + 4-Hydroxybenzoate [cytosol_0]
   Genes: unknown gene

104. Dinucleoside transport (dATP)
   dATP [extracellular_0] → dATP [cytosol_0]
   Genes: unknown gene

105. AMP transport in/out via proton symport
   AMP [extracellular_0] + H+ [extracellular_0] → H+ [cytosol_0] + AMP [cytosol_0]
   Genes: unknown gene

106. dTTP reversible uniport
   TTP [extracellular_0] → TTP [cytosol_0]
   Genes: unknown gene

107. Tetradecanoate transport via proton symport
   H+ [extracellular_0] + Myristic acid [extracellular_0] → H+ [cytosol_0] + Myristic acid [cytosol_0]
   Genes: unknown gene

108. GTP transport via diffusion (extracellular to periplasm)
   GTP [extracellular_0] → GTP [cytosol_0]
   Genes: unknown gene

109. Fatty acid (dodecanoate) transport via facilitated irreversible diffusion (extracellular to periplasm)
   ddca [extracellular_0] → ddca [cytosol_0]
   Genes: unknown gene

110. 1,2 diacylglycerol transport via flipping (periplasm to cytoplasm, n-C18:0)
   1,2-Diacyl-sn-glycerol dioctadecanoyl [extracellular_0] → 1,2-Diacyl-sn-glycerol dioctadecanoyl [cytosol_0]
   Genes: unknown gene

111. cobalt (Co+2) transport out via proton antiport (periplasm)
   H+ [cytosol_0] + Co2+ [extracellular_0] → Co2+ [cytosol_0] + H+ [extracellular_0]
   Genes: unknown gene

112. GABA specific permease
   5-Aminolevulinate [extracellular_0] + H+ [extracellular_0] → 5-Aminolevulinate [cytosol_0] + H+ [cytosol_0]
   Genes: unknown gene

113. Copper transporting ATPase, EC 3.6.3.-, 3.6.3.4, 3.A.3.-.-
   H2O [cytosol_0] + ATP [cytosol_0] + Cu2+ [cytosol_0] → ADP [cytosol_0] + Phosphate [cytosol_0] + Cu2+ [extracellular_0] + H+ [cytosol_0]
   Genes: Lactobacillus_johnsonii_MAG_01__testmultiplegenomes.RAST.CDS.429

114. Copper transport via ABC system
   H2O [cytosol_0] + ATP [cytosol_0] + Cu2+ [extracellular_0] → ADP [cytosol_0] + Phosphate [cytosol_0] + Cu2+ [cytosol_0] + H+ [cytosol_0]
   Genes: Lactobacillus_johnsonii_MAG_01__testmultiplegenomes.RAST.CDS.429

115. cytochrome-c reductase (ubiquinol: 2 protons)
   Ubiquinol-8 [cytosol_0] + 2 Cytochrome-C-ox [cytosol_0] → Ubiquinone-8 [cytosol_0] + 2 Cytochrome-C-red [cytosol_0] + 2 H+ [extracellular_0]
   Genes: unknown gene

116. cytochrome-c oxidase (2 protons translocated)
   6 H+ [cytosol_0] + 0.5 O2 [cytosol_0] + Cytochrome-C-red [cytosol_0] → Cytochrome-C-ox [cytosol_0] + H2O [cytosol_0] + 4 H+ [extracellular_0]
   Genes: unknown gene

117. sul00010_c0
   3 H+ [cytosol_0] + 2 Cytochrome-C-ox [cytosol_0] + Formate [cytosol_0] → CO2 [cytosol_0] + 2 Cytochrome-C-red [cytosol_0] + H+ [extracellular_0]
   Genes: unknown gene

118. zinc transport via ABC system, EC 3.A.1.15.-, 7.2.2.s
   H2O [cytosol_0] + ATP [cytosol_0] + Zn2+ [extracellular_0] → ADP [cytosol_0] + Phosphate [cytosol_0] + Zn2+ [cytosol_0] + H+ [cytosol_0]
   Genes: Lactobacillus_johnsonii_MAG_01__testmultiplegenomes.RAST.CDS.597

119. ZN2t4
   Zn2+ [cytosol_0] + H+ [extracellular_0] + K+ [extracellular_0] ⇌ Zn2+ [extracellular_0] + H+ [cytosol_0] + K+ [cytosol_0]
   Genes: Lactobacillus_johnsonii_MAG_01__testmultiplegenomes.RAST.CDS.857

120. spermidine transport via ABC system, EC 3.6.3.31
   H2O [cytosol_0] + ATP [cytosol_0] + Spermidine [extracellular_0] → ADP [cytosol_0] + Phosphate [cytosol_0] + H+ [cytosol_0] + Spermidine [cytosol_0]
   Genes: Lactobacillus_johnsonii_MAG_01__testmultiplegenomes.RAST.CDS.586 or Lactobacillus_johnsonii_MAG_01__testmultiplegenomes.RAST.CDS.587 or Lactobacillus_johnsonii_MAG_01__testmultiplegenomes.RAST.CDS.584 or Lactobacillus_johnsonii_MAG_01__testmultiplegenomes.RAST.CDS.585

121. spermidine transport in via proton antiport
   Spermidine [cytosol_0] + H+ [extracellular_0] ⇌ H+ [cytosol_0] + Spermidine [extracellular_0]
   Genes: unknown gene

Genes: Lactobacillus_johnsonii_MAG_01__testmultiplegenomes.RAST.CDS.90, Lactobacillus_johnsonii_MAG_01__testmultiplegenomes.RAST.CDS.259, Lactobacillus_johnsonii_MAG_01__testmultiplegenomes.RAST.CDS.258, Lactobacillus_johnsonii_MAG_01__testmultiplegenomes.RAST.CDS.256, Lactobacillus_johnsonii_MAG_01__testmultiplegenomes.RAST.CDS.255, Lactobacillus_johnsonii_MAG_01__testmultiplegenomes.RAST.CDS.43, Lactobacillus_johnsonii_MAG_01__testmultiplegenomes.RAST.CDS.796, Lactobacillus_johnsonii_MAG_01__testmultiplegenomes.RAST.CDS.257, Lactobacillus_johnsonii_MAG_01__testmultiplegenomes.RAST.CDS.429, Lactobacillus_johnsonii_MAG_01__testmultiplegenomes.RAST.CDS.198, Lactobacillus_johnsonii_MAG_01__testmultiplegenomes.RAST.CDS.518, Lactobacillus_johnsonii_MAG_01__testmultiplegenomes.RAST.CDS.517, Lactobacillus_johnsonii_MAG_01__testmultiplegenomes.RAST.CDS.197, Lactobacillus_johnsonii_MAG_01__testmultiplegenomes.RAST.CDS.215, Lactobacillus_johnsonii_MAG_01__testmultiplegenomes.RAST.CDS.505, Lactobacillus_johnsonii_MAG_01__testmultiplegenomes.RAST.CDS.79, Lactobacillus_johnsonii_MAG_01__testmultiplegenomes.RAST.CDS.775, Lactobacillus_johnsonii_MAG_01__testmultiplegenomes.RAST.CDS.208, Lactobacillus_johnsonii_MAG_01__testmultiplegenomes.RAST.CDS.252, Lactobacillus_johnsonii_MAG_01__testmultiplegenomes.RAST.CDS.597, Lactobacillus_johnsonii_MAG_01__testmultiplegenomes.RAST.CDS.586, Lactobacillus_johnsonii_MAG_01__testmultiplegenomes.RAST.CDS.587, Lactobacillus_johnsonii_MAG_01__testmultiplegenomes.RAST.CDS.584, Lactobacillus_johnsonii_MAG_01__testmultiplegenomes.RAST.CDS.585, Lactobacillus_johnsonii_MAG_01__testmultiplegenomes.RAST.CDS.226, Lactobacillus_johnsonii_MAG_01__testmultiplegenomes.RAST.CDS.225, Lactobacillus_johnsonii_MAG_01__testmultiplegenomes.RAST.CDS.530, Lactobacillus_johnsonii_MAG_01__testmultiplegenomes.RAST.CDS.333, Lactobacillus_johnsonii_MAG_01__testmultiplegenomes.RAST.CDS.332, Lactobacillus_johnsonii_MAG_01__testmultiplegenomes.RAST.CDS.331, Lactobacillus_johnsonii_MAG_01__testmultiplegenomes.RAST.CDS.857, Lactobacillus_johnsonii_MAG_01__testmultiplegenomes.RAST.CDS.2, Lactobacillus_johnsonii_MAG_01__testmultiplegenomes.RAST.CDS.306, Lactobacillus_johnsonii_MAG_01__testmultiplegenomes.RAST.CDS.279, Lactobacillus_johnsonii_MAG_01__testmultiplegenomes.RAST.CDS.844, Lactobacillus_johnsonii_MAG_01__testmultiplegenomes.RAST.CDS.277, Lactobacillus_johnsonii_MAG_01__testmultiplegenomes.RAST.CDS.275, Lactobacillus_johnsonii_MAG_01__testmultiplegenomes.RAST.CDS.136, Lactobacillus_johnsonii_MAG_01__testmultiplegenomes.RAST.CDS.234